ModelinRefCondition_sqdg182_9_12_c (bgoli/cbmpy-dev): Methionine Metabolism
Organism: an organism or community that the file does not name
5 reactions.
The model file names no subsystems; reactions are grouped by the subsystem or pathway that their identifiers have in BiGG, VMH, KEGG or MetaCyc, so a group may be only a fragment of its pathway.

- Acetyl-CoA + L-Homoserine -> CoA + O Acetyl L homoserine in the cytosol. homoserine O-trans-acetylase (EC 2.3.1.31), no gene assigned.
- H2O + S-Adenosyl-L-homocysteine -> Adenosine + L-Homocysteine in the cytosol. adenosylhomocysteinase (EC 3.3.1.1), no gene assigned.
- L-Homocysteine + 5-Methyltetrahydrofolate -> H+ + 5,6,7,8-Tetrahydrofolate + L-Methionine in the cytosol. methionine synthase irreversible (EC 2.1.1.13), no gene assigned.
- ATP + H2O + L-Methionine -> Diphosphate + Phosphate + S-Adenosyl-L-methionine in the cytosol. methionine adenosyltransferase (EC 2.5.1.6), no gene assigned.
- H2O + L-Cystathionine -> Pyruvate + L-Homocysteine + Ammonium in the cytosol. cystathionine b-lyase (EC 4.4.1.8), no gene assigned.